# Cardiolipin Biosynthesis CL(8:0/12:0/i-18:0/a-21:0) (SMP0227465)

Organism: Homo sapiens
Category: Metabolite Pathway / Metabolic

## Description
Cardiolipin (CL) is an important component of the inner mitochondrial membrane where it constitutes about 20% of the total lipid composition. It is essential for the optimal function of numerous enzymes that are involved in mitochondrial energy metabolism (Wikipedia). Cardiolipin biosynthesis occurs mainly in the mitochondria, but there also exists an alternative synthesis route for CDP-diacylglycerol that takes place in the endoplasmic reticulum. This second route may supplement this pathway. All membrane-localized enzymes are coloured dark green in the image. First, dihydroxyacetone phosphate (or glycerone phosphate) from glycolysis is used by the cytosolic enzyme glycerol-3-phosphate dehydrogenase [NAD(+)] to synthesize sn-glycerol 3-phosphate. Second, the mitochondrial outer membrane enzyme glycerol-3-phosphate acyltransferase esterifies an acyl-group to the sn-1 position of sn-glycerol 3-phosphate to form 1-acyl-sn-glycerol 3-phosphate (lysophosphatidic acid or LPA). Third, the enzyme 1-acyl-sn-glycerol-3-phosphate acyltransferase converts LPA into phosphatidic acid (PA or 1,2-diacyl-sn-glycerol 3-phosphate) by esterifying an acyl-group to the sn-2 position of the glycerol backbone. PA is then transferred to the inner mitochondrial membrane to continue cardiolipin synthesis. Fourth, magnesium-dependent phosphatidate cytidylyltransferase catalyzes the conversion of PA into CDP-diacylglycerol. Fifth, CDP-diacylglycerol--glycerol-3-phosphate 3-phosphatidyltransferase synthesizes phosphatidylglycerophosphate (PGP). Sixth, phosphatidylglycerophosphatase and protein-tyrosine phosphatase dephosphorylates PGP to form phosphatidylglycerol (PG). Last, cardiolipin synthase catalyzes the synthesis of cardiolipin by transferring a phosphatidyl group from a second CDP-diacylglycerol to PG. It requires a divalent metal cation cofactor.

## Proteins
Glycerol-3-phosphate dehydrogenase [NAD(+)], cytoplasmic (GPD1, P21695); 1-Acyl-sn-glycerol-3-phosphate acyltransferase epsilon (AGPAT5, Q9NUQ2); Phosphatidate cytidylyltransferase 2 (CDS2, O95674); CDP-diacylglycerol--glycerol-3-phosphate 3-phosphatidyltransferase, mitochondrial (PGS1, Q32NB8); Phosphatidylglycerophosphatase and protein-tyrosine phosphatase 1 (PTPMT1, Q8WUK0); Cardiolipin synthase (CRLS1, Q9UJA2); Glycerol-3-phosphate acyltransferase

## Genes in the diagram
GPAM

## Metabolites
CDP-DG(i-18:0/a-21:0); Coenzyme A; Cytidine monophosphate; Cytidine triphosphate; Dihydroxyacetone phosphate; Glycerol 3-phosphate; Hydrogen Ion; Lauroyl-CoA; LysoPA(8:0/0:0); NAD; NADH; Octanoyl-CoA; PA(8:0/12:0); PG(16:0/16:0); Phosphate; Pyrophosphate; Water

## Reactions among these elements
1. Dihydroxyacetone phosphate + NADH => Glycerol 3-phosphate + NAD; catalyst: Glycerol-3-phosphate dehydrogenase [NAD(+)], cytoplasmic (GPD1)
2. Octanoyl-CoA + Glycerol 3-phosphate => Coenzyme A + LysoPA(8:0/0:0); catalyst: Glycerol-3-phosphate acyltransferase (GPAM)
3. LysoPA(8:0/0:0) + Lauroyl-CoA => Coenzyme A + PA(8:0/12:0); catalyst: 1-Acyl-sn-glycerol-3-phosphate acyltransferase epsilon

## References
PMID 16678169, PMID 21173190, PMID 22409430, PMID 18238778, PMID 24549054, PMID 7772607, PMID 14702039, PMID 17974005